fluoroacetate and fluorothreonine biosynthesis in an organism or community that the file does not name
Subsystem of filtered-Reactions.tbl (DriesClose/Validation-PaRMMoSaHN), a genome-scale metabolic model of an organism or community that the file does not name. It holds 11 reactions and 1 gene.

reaction | equation | compartment | EC | gene rule | PMID
rxn01138_c0: Adenosine:phosphate alpha-D-ribosyltransferase | Phosphate + Adenosine ⇌ Adenine + Ribose 1-phosphate | cytosol | 2.4.2.1 | OCPOBL_15865 | -
rxn01859_c0: Deoxyadenosine:orthophosphate ribosyltransferase | Phosphate + Deoxyadenosine ⇌ Adenine + deoxyribose-1-phosphate | cytosol | 2.4.2.1 | OCPOBL_15865 | -
rxn01446_c0: Deoxyguanosine:orthophosphate ribosyltransferase | Phosphate + Deoxyguanosine ⇌ Guanine + deoxyribose-1-phosphate | cytosol | 2.4.2.1 | OCPOBL_15865 | -
rxn01548_c0: guanosine:phosphate alpha-D-ribosyltransferase | Phosphate + Guanosine ⇌ Ribose 1-phosphate + Guanine | cytosol | 2.4.2.1 | OCPOBL_15865 | -
rxn01358_c0: inosine:phosphate alpha-D-ribosyltransferase | Phosphate + Inosine ⇌ Ribose 1-phosphate + HYXN | cytosol | 2.4.2.1 | OCPOBL_15865 | -
rxn01985_c0: Deoxyinosine:orthophosphate ribosyltransferase | Phosphate + Deoxyinosine ⇌ HYXN + deoxyribose-1-phosphate | cytosol | 2.4.2.1 | OCPOBL_15865 | -
rxn01799_c0: deoxyuridine:orthophosphate 2-deoxy-D-ribosyltransferase | Phosphate + Deoxyuridine ⇌ Uracil + deoxyribose-1-phosphate | cytosol | 2.4.2.1 | OCPOBL_15865 | -
rxn01684_c0: purine-nucleoside:phosphate ribosyltransferase | Phosphate + Nebularine ⇌ Ribose 1-phosphate + Purine | cytosol | 2.4.2.1 | OCPOBL_15865 | -
rxn01646_c0: N-Ribosylnicotinamide:orthophosphate ribosyltransferase | Phosphate + N-Ribosylnicotinamide → H+ + Ribose 1-phosphate + Nicotinamide | cytosol | 2.4.2.1 | OCPOBL_15865 | -
rxn01647_c0: Nicotinate D-ribonucleoside:orthophosphate ribosyltransferase | Phosphate + Nicotinate D-ribonucleoside → H+ + Ribose 1-phosphate + Niacin | cytosol | 2.4.2.1 | OCPOBL_15865 | -
rxn01649_c0: Xanthosine:orthophosphate ribosyltransferase | Phosphate + Xanthosine → Ribose 1-phosphate + XAN | cytosol | 2.4.2.1 | OCPOBL_15865 | -